Anaplerotic Reactions in an organism or community that the file does not name
Subsystem of 459 (emmaatlls/git_repository_emma), a genome-scale metabolic model of an organism or community that the file does not name. It holds 7 reactions and 8 genes.
The model file names no subsystems; reactions are grouped by the subsystem or pathway that their identifiers have in BiGG, VMH, KEGG or MetaCyc, so a group may be only a fragment of its pathway.

1. Isocitrate lyase (ICL), EC 4.1.3.1
   Isocitrate -> Glyoxylate + Succinate  (cytosol)
   Genes: FOINLA_03298

2. Malate synthase (MALS), EC 2.3.3.9
   Acetyl-CoA + Glyoxylate + H2O -> CoA + H+ + L-Malate  (cytosol)
   Genes: FOINLA_02630

3. Malic enzyme (NAD) (ME1), EC 1.1.1.38, 1.1.1.39
   L-Malate + NAD+ -> CO2 + NADH + Pyruvate  (cytosol)
   Genes: FOINLA_04552

4. Malic enzyme (NADP) (ME2), EC 1.1.1.40
   L-Malate + NADP+ -> CO2 + NADPH + Pyruvate  (cytosol)
   Genes: FOINLA_02989 or FOINLA_04552

5. Inorganic diphosphatase (PPA), EC 3.6.1.1
   H2O + Diphosphate -> H+ + 2 Phosphate  (cytosol)
   Genes: FOINLA_02356 or FOINLA_03348 or FOINLA_04237

6. Inorganic triphosphatase (PPA2), EC 3.6.1.25
   H2O + Inorganic triphosphate -> H+ + Phosphate + Diphosphate  (cytosol)
   Genes: FOINLA_03348 or FOINLA_04237

7. Phosphoenolpyruvate carboxykinase (PPCK), EC 4.1.1.49
   ATP + Oxaloacetate -> ADP + CO2 + Phosphoenolpyruvate  (cytosol)
   Genes: FOINLA_02611

Genes: FOINLA_03298, FOINLA_02630, FOINLA_04552, FOINLA_02989, FOINLA_02356, FOINLA_03348, FOINLA_04237, FOINLA_02611